Cell Envelope Biosynthesis, Cellulose Metabolism in an organism or community that the file does not name
Subsystem of SRR9220647.asm1 (Gibbons-Lab/2021_microbiome_course_data), a genome-scale metabolic model of an organism or community that the file does not name. It holds 3 reactions and 1 gene.
The model file names no subsystems; reactions are grouped by the subsystem or pathway that their identifiers have in BiGG, VMH, KEGG or MetaCyc, so a group may be only a fragment of its pathway.

1. Cellulose synthase  UDP forming (CELLS)
   H2O [cytosol] + 4 UDPglucose [cytosol] -> Cellulose (n=4 repeating units) [periplasm] + 4 H+ [cytosol] + 4 UDP [cytosol]

2. Endo 1 4 D glucanase cellolose (CELASEpp)
   Cellulose (n=4 repeating units) + H2O -> 2 Cellobiose  (periplasm)

3. Beta glucosidase  periplasmic (BGLApp)
   Cellobiose + H2O -> 2 D-Glucose  (periplasm)
   Genes: k141_30_7